Valine, leucine and isoleucine degradation in an organism or community that the file does not name
Subsystem of SRR9222392.asm1 (Gibbons-Lab/2021_microbiome_course_data), a genome-scale metabolic model of an organism or community that the file does not name. It holds 5 reactions and 2 genes.
The model file names no subsystems; reactions are grouped by the subsystem or pathway that their identifiers have in BiGG, VMH, KEGG or MetaCyc, so a group may be only a fragment of its pathway.

reaction | equation | compartment | EC | gene rule | PMID
MCCC: Methylcrotonoyl-CoA carboxylase | 3-Methylbut-2-enoyl-CoA + ATP + Bicarbonate → 3-Methylglutaconyl-CoA + ADP + H+ + Phosphate | cytosol | 6.4.1.4 | k79_611_155 | -
MGCH: Methylglutaconyl-CoA hydratase | 3-Methylglutaconyl-CoA + H2O ⇌ Hydroxymethylglutaryl CoA | cytosol | 4.2.1.18 | - | -
OIVD1r: 2-oxoisovalerate dehydrogenase (acylating; 4-methyl-2-oxopentaoate) | 4-Methyl-2-oxopentanoate + CoA + NAD+ ⇌ CO2 + Isovaleryl-CoA + NADH | cytosol | 1.2.1.25 | k79_611_109 | -
OIVD2: 2-oxoisovalerate dehydrogenase (acylating; 3-methyl-2-oxobutanoate) | 3-Methyl-2-oxobutanoate + CoA + NAD+ → CO2 + Isobutyryl-CoA + NADH | cytosol | 1.2.1.25 | k79_611_109 | -
OIVD3: 2-oxoisovalerate dehydrogenase (acylating; 3-methyl-2-oxopentanoate) | (S)-3-Methyl-2-oxopentanoate + CoA + NAD+ → 2-Methylbutanoyl-CoA + CO2 + NADH | cytosol | 1.2.1.25 | k79_611_109 | -